One subsystem of C_acetobutylicum (DriesClose/Validation-PaRMMoSaHN), a genome-scale metabolic model of an organism or community that the file does not name: 3 reactions and 1 gene.

- 2 H+ + NADH + beta-Alanine <-> H2O + NAD + 3-Aminopropanal in the cytosol. 3-aminopropanal:NAD+ oxidoreductase (EC 1.2.1.3, 1.1.1.70), encoded by BCPNCO_18690.
- H2O + NAD + 4-Aminobutanal -> 2 H+ + NADH + GABA in the cytosol. 4-aminobutanal:NAD+ 1-oxidoreductase (EC 1.2.1.3, 1.1.1.70), encoded by BCPNCO_18690.
- 2 H2O + NAD + 1-Pyrroline -> 2 H+ + NADH + GABA in the cytosol. 1-pyrroline dehydrogenase (EC 1.2.1.19, 1.5.1.35), encoded by BCPNCO_18690.

Subsystem: putrescine degradation IV